A KEGG organism pathway
Organism: Shewanella sp. YLB-09 (Prokaryotes > Bacteria > other Gammaproteobacteria > Shewanella)
The steps and any description are KEGG's general ones. This genome's genes are matched to them by orthology.
Only part of this genome's gene assignments is listed here.

Reactions
5-Carboxy-2-pentenoyl-CoA => (3S)-3-Hydroxyadipyl-CoA. 5-Carboxy-2-pentenoyl-CoA + H2O <=> (3S)-3-Hydroxyadipyl-CoA (R06942, EC 4.2.1.17). Catalysed by 3-hydroxyacyl-CoA dehydrogenase / enoyl-CoA hydratase / 3-hydroxybutyryl-CoA epimerase: fadJ (FS418_09820); 3-hydroxyacyl-CoA dehydrogenase / enoyl-CoA hydratase / 3-hydroxybutyryl-CoA epimerase / enoyl-CoA isomerase: fadB (FS418_00095).
(3S)-3-Hydroxyadipyl-CoA => 3-Oxoadipyl-CoA. (3S)-3-Hydroxyadipyl-CoA + NAD+ <=> 3-Oxoadipyl-CoA + NADH + H+ (R06941, EC 1.1.1.35). Catalysed by 3-hydroxyacyl-CoA dehydrogenase / enoyl-CoA hydratase / 3-hydroxybutyryl-CoA epimerase: fadJ; 3-hydroxyacyl-CoA dehydrogenase / enoyl-CoA hydratase / 3-hydroxybutyryl-CoA epimerase / enoyl-CoA isomerase: fadB.

Name of this pathway: Caprolactam degradation - Shewanella sp. YLB-09
KEGG pathway shey00930
Class: Metabolism > Xenobiotics biodegradation and metabolism
